Pathway: Metabolic pathways - Actinomyces sp. oral taxon 414 (part 4 of 5)
KEGG pathway acq01100
Organism: Actinomyces sp. oral taxon 414 (Prokaryotes > Bacteria > Actinomycetota > Actinomyces)
Projected from a reference pathway through KEGG orthologs, so not all of it need apply to this organism.

Further reactions
Decaprenol phosphate + UDP-N-acetyl-D-glucosamine <=> GlcNAc-pyrophosphoryldecaprenol. UDP-N-acetyl-D-glucosamine + Decaprenol phosphate <=> UMP + GlcNAc-pyrophosphoryldecaprenol (R12075, EC 2.7.8.35). Catalysed by UDP-GlcNAc:undecaprenyl-phosphate/decaprenyl-phosphate GlcNAc-1-phosphate transferase: AM609_02580.
GlcNAc-pyrophosphoryldecaprenol + dTDP-L-rhamnose <=> Rhamnosyl-N-acetyl-glucosaminyl-decaprenyl diphosphate. dTDP-L-rhamnose + GlcNAc-pyrophosphoryldecaprenol <=> dTDP + Rhamnosyl-N-acetyl-glucosaminyl-decaprenyl diphosphate (R12077, EC 2.4.1.289). Catalysed by N-acetylglucosaminyl-diphospho-decaprenol L-rhamnosyltransferase: AM609_01530, AM609_10175.
1D-myo-Inositol 3-phosphate <=> myo-Inositol. 1D-myo-Inositol 3-phosphate + H2O <=> myo-Inositol + Orthophosphate (R01187, EC 3.1.3.25). Catalysed by myo-inositol-1(or 4)-monophosphatase: AM609_14620.
1-Acyl-sn-glycerol 3-phosphate <=> Phosphatidate. Phosphatidate + CoA <=> 1-Acyl-sn-glycerol 3-phosphate + Acyl-CoA (R02241, EC 2.3.1.51). Catalysed by 1-acyl-sn-glycerol-3-phosphate acyltransferase: AM609_04615, AM609_05520.
(S)-1-Pyrroline-5-carboxylate <=> L-Proline. L-Proline + NAD+ <=> (S)-1-Pyrroline-5-carboxylate + NADH + H+ (R01248, EC 1.5.1.2). Catalysed by pyrroline-5-carboxylate reductase: AM609_08510.
N-Acetylmuramic acid 6-phosphate <=> N-Acetylmuramate. N-Acetylmuramic acid 6-phosphate + H2O <=> N-Acetylmuramate + Orthophosphate (R11785, EC 3.1.3.105). Catalysed by N-acetyl-D-muramate 6-phosphate phosphatase: AM609_01140.
Succinate semialdehyde <=> Succinate. Succinate semialdehyde + NAD+ + H2O <=> Succinate + NADH + H+ (R00713, EC 1.2.1.16). Catalysed by succinate-semialdehyde dehydrogenase / glutarate-semialdehyde dehydrogenase: AM609_05935, gabD2.
Succinate semialdehyde <=> Succinate. Succinate semialdehyde + NADP+ + H2O <=> Succinate + NADPH + H+ (R00714, EC 1.2.1.16, 1.2.1.79). Catalysed by succinate-semialdehyde dehydrogenase / glutarate-semialdehyde dehydrogenase: AM609_05935, gabD2.
L-Arogenate <=> L-Phenylalanine. L-Arogenate <=> L-Phenylalanine + H2O + CO2 (R00691, EC 4.2.1.51). Catalysed by prephenate dehydratase: AM609_14940.
Nitrate <=> Nitrite. Nitrate + Hydroquinone <=> Nitrite + Quinone + H2O (R09497, EC 1.7.5.1). Catalysed by nitrate reductase / nitrite oxidoreductase, beta subunit: narY; nitrate reductase gamma subunit: AM609_09755.
Hexadecanoic acid <=> Palmitoyl-CoA. ATP + Hexadecanoic acid + CoA <=> AMP + Palmitoyl-CoA + Diphosphate (R01280, EC 6.2.1.3). Catalysed by long-chain-fatty-acid---CoA ligase: AM609_03780, AM609_03785, AM609_08535, AM609_08540.
Ubiquinone + NADH + H+ => Ubiquinol + NAD+. Ubiquinone + NADH + H+ + 4 H+ <=> Ubiquinol + NAD+ + 4 H+ (R11945, EC 7.1.1.2). Catalysed by NADH-quinone oxidoreductase subunit A: AM609_10525; NADH-quinone oxidoreductase subunit B: AM609_10520; NADH-quinone oxidoreductase subunit C: AM609_10515; NADH-quinone oxidoreductase subunit D: AM609_10510; NADH-quinone oxidoreductase subunit E: AM609_10505; NADH-quinone oxidoreductase subunit F: AM609_10500; NADH-quinone oxidoreductase subunit G: AM609_10495; NADH-quinone oxidoreductase subunit H: AM609_10490; NADH-quinone oxidoreductase subunit I: AM609_10485; NADH-quinone oxidoreductase subunit J: AM609_10480; NADH-quinone oxidoreductase subunit K: AM609_10475; NADH-quinone oxidoreductase subunit L: AM609_10470; NADH-quinone oxidoreductase subunit M: AM609_10465; NADH-quinone oxidoreductase subunit N: AM609_10460.
D-Ribose 5-phosphate <=> 5-Phospho-alpha-D-ribose 1-diphosphate. ATP + D-Ribose 5-phosphate <=> AMP + 5-Phospho-alpha-D-ribose 1-diphosphate (R01049, EC 2.7.6.1). Catalysed by ribose-phosphate pyrophosphokinase: AM609_11255.
2-Oxoadipate <=> Glutaryl-CoA. 2-Oxoadipate + CoA + NAD+ <=> Glutaryl-CoA + CO2 + NADH + H+ (R01933, EC 1.2.1.-). Catalysed by dihydrolipoyl dehydrogenase: AM609_07300.
Malonyl-[acyl-carrier protein] + Hexadecanoyl-[acp] <=> 3-Oxostearoyl-[acp]. Hexadecanoyl-[acp] + Malonyl-[acyl-carrier protein] <=> 3-Oxostearoyl-[acp] + Acyl-carrier protein + CO2 (R07762, EC 2.3.1.179, 2.3.1.-). Catalysed by 3-oxoacyl-[acyl-carrier-protein] synthase II: AM609_07520; fatty acid synthase, bacteria type: AM609_06765.
3-Oxostearoyl-[acp] <=> (3R)-3-Hydroxyoctadecanoyl-[acyl-carrier protein]. 3-Oxostearoyl-[acp] + NADPH + H+ <=> (3R)-3-Hydroxyoctadecanoyl-[acyl-carrier protein] + NADP+ (R07763, EC 1.1.1.100, 2.3.1.-). Catalysed by 3-oxoacyl-[acyl-carrier protein] reductase: AM609_09355; fatty acid synthase, bacteria type: AM609_06765.
(3R)-3-Hydroxyoctadecanoyl-[acyl-carrier protein] <=> (2E)-Octadecenoyl-[acp]. (3R)-3-Hydroxyoctadecanoyl-[acyl-carrier protein] <=> (2E)-Octadecenoyl-[acp] + H2O (R07764, EC 2.3.1.-). Catalysed by fatty acid synthase, bacteria type: AM609_06765.
(2E)-Octadecenoyl-[acp] <=> Octadecanoyl-[acyl-carrier protein]. (2E)-Octadecenoyl-[acp] + NADH + H+ <=> Octadecanoyl-[acyl-carrier protein] + NAD+ (R07765, EC 2.3.1.-). Catalysed by fatty acid synthase, bacteria type: AM609_06765.
CoA <=> Acyl-carrier protein. CoA + Apo-[acyl-carrier protein] <=> Adenosine 3',5'-bisphosphate + Acyl-carrier protein (R01625, EC 2.7.8.7). Catalysed by holo-[acyl-carrier protein] synthase: AM609_02185, AM609_06760.
Hexadecanoyl-[acp] <=> Palmitoyl-CoA. Hexadecanoyl-[acp] + CoA <=> Palmitoyl-CoA + Acyl-carrier protein (R10700, EC 2.3.1.-). Catalysed by fatty acid synthase, bacteria type: AM609_06765.
Propanoyl-CoA <=> Propanoyl phosphate. Propanoyl-CoA + Orthophosphate <=> Propanoyl phosphate + CoA (R00921, EC 2.3.1.8). Catalysed by phosphate acetyltransferase: AM609_02300.
Fumarate <=> L-Aspartate. L-Aspartate <=> Fumarate + Ammonia (R00490, EC 4.3.1.1). Catalysed by aspartate ammonia-lyase: aspA (AM609_07505).
L-Glutamate <=> L-Glutamine. L-Glutamine + H2O <=> L-Glutamate + Ammonia (R00256, EC 3.5.1.2, 6.3.5.5). Catalysed by carbamoyl-phosphate synthase large subunit: carB; phosphoribosylformylglycinamidine synthase subunit PurQ / glutaminase: AM609_01080.
L-Glutamate <=> (S)-1-Pyrroline-5-carboxylate. (S)-1-Pyrroline-5-carboxylate + NAD+ + 2 H2O <=> L-Glutamate + NADH + H+ (R00707, EC 1.2.1.88). Catalysed by RHH-type transcriptional regulator, proline utilization regulon repressor / proline dehydrogenase / delta 1-pyrroline-5-carboxylate dehydrogenase: AM609_05330.
(4R)-4-Hydroxy-2-oxoglutarate <=> L-erythro-4-Hydroxyglutamate. L-erythro-4-Hydroxyglutamate + 2-Oxoglutarate <=> (4R)-4-Hydroxy-2-oxoglutarate + L-Glutamate (R05052, EC 2.6.1.1). Catalysed by aspartate aminotransferase: AM609_01730.
L-erythro-4-Hydroxyglutamate <=> L-1-Pyrroline-3-hydroxy-5-carboxylate. L-1-Pyrroline-3-hydroxy-5-carboxylate + NAD+ + 2 H2O <=> L-erythro-4-Hydroxyglutamate + NADH + H+ (R04444, EC 1.2.1.88). Catalysed by RHH-type transcriptional regulator, proline utilization regulon repressor / proline dehydrogenase / delta 1-pyrroline-5-carboxylate dehydrogenase: AM609_05330.
L-erythro-4-Hydroxyglutamate <=> L-1-Pyrroline-3-hydroxy-5-carboxylate. L-1-Pyrroline-3-hydroxy-5-carboxylate + NADP+ + 2 H2O <=> L-erythro-4-Hydroxyglutamate + NADPH + H+ (R04445, EC 1.2.1.88). Catalysed by RHH-type transcriptional regulator, proline utilization regulon repressor / proline dehydrogenase / delta 1-pyrroline-5-carboxylate dehydrogenase: AM609_05330.
L-erythro-4-Hydroxyglutamate <=> L-4-Hydroxyglutamate semialdehyde. L-erythro-4-Hydroxyglutamate + NADH + H+ <=> L-4-Hydroxyglutamate semialdehyde + NAD+ + H2O (R05051, EC 1.2.1.88). Catalysed by RHH-type transcriptional regulator, proline utilization regulon repressor / proline dehydrogenase / delta 1-pyrroline-5-carboxylate dehydrogenase: AM609_05330.
Pyridoxine <=> Pyridoxine phosphate. ATP + Pyridoxine <=> ADP + Pyridoxine phosphate (R01909, EC 2.7.1.35). Catalysed by pyridoxine kinase: AM609_14570.
Ammonia <=> Carbamoyl phosphate. ATP + Ammonia + HCO3- <=> ADP + Carbamoyl phosphate + H2O (R00150, EC 2.7.2.2). Catalysed by carbamate kinase: AM609_02800.
Acetyl phosphate <=> Acetate. Acetyl phosphate + H2O <=> Acetate + Orthophosphate (R00317, EC 3.6.1.7). Catalysed by acylphosphatase: AM609_02790.
Pyruvate <=> Acetyl-CoA. Pyruvate + CoA + NAD+ <=> Acetyl-CoA + CO2 + NADH + H+ (R00209, EC 1.2.1.104). Catalysed by pyruvate dehydrogenase E1 component: AM609_07500; dihydrolipoyl dehydrogenase: AM609_07300; pyruvate dehydrogenase E2 component (dihydrolipoyllysine-residue acetyltransferase): AM609_07305.
Pyruvate <=> Acetyl-CoA. Acetyl-CoA + Formate <=> CoA + Pyruvate (R00212, EC 2.3.1.54). Catalysed by formate C-acetyltransferase: AM609_07265.
Pyruvate <=> (S)-Lactate. (S)-Lactate + NAD+ <=> Pyruvate + NADH + H+ (R00703, EC 1.1.1.27). Catalysed by L-lactate dehydrogenase: AM609_04550.
Pyruvate <=> L-Cysteine. L-Cysteine + H2O <=> Hydrogen sulfide + Pyruvate + Ammonia (R00782, EC 4.4.1.13). Catalysed by cysteine-S-conjugate beta-lyase: AM609_04280, AM609_15045.
L-Cystine <=> Thiocysteine. L-Cystine + H2O <=> Pyruvate + Ammonia + Thiocysteine (R02408, EC 4.4.1.13). Catalysed by cysteine-S-conjugate beta-lyase: AM609_04280, AM609_15045.
L-Cysteate <=> 3-Sulfopyruvate. L-Cysteate + 2-Oxoglutarate <=> 3-Sulfopyruvate + L-Glutamate (R02433, EC 2.6.1.1). Catalysed by aspartate aminotransferase: AM609_01730.
D-Alanine <=> D-Alanyl-D-alanine. ATP + 2 D-Alanine <=> ADP + Orthophosphate + D-Alanyl-D-alanine (R01150, EC 6.3.2.4). Catalysed by D-alanine-D-alanine ligase: AM609_04650, AM609_14255.
3-Sulfinylpyruvate <=> 3-Sulfino-L-alanine. 3-Sulfino-L-alanine + 2-Oxoglutarate <=> 3-Sulfinylpyruvate + L-Glutamate (R02619, EC 2.6.1.1). Catalysed by aspartate aminotransferase: AM609_01730.
L-Cysteine + [Enzyme]-cysteine <=> [Enzyme]-S-sulfanylcysteine. [Enzyme]-cysteine + L-Cysteine <=> [Enzyme]-S-sulfanylcysteine + L-Alanine (R07460, EC 2.8.1.7). Catalysed by cysteine desulfurase: AM609_08955.
Mercaptopyruvate <=> L-Cysteine. L-Cysteine + 2-Oxoglutarate <=> Mercaptopyruvate + Glutamate (R00896, EC 2.6.1.1). Catalysed by aspartate aminotransferase: AM609_01730.
Oxaloacetate <=> Phosphoenolpyruvate. Diphosphate + Oxaloacetate <=> Orthophosphate + Phosphoenolpyruvate + CO2 (R00346, EC 4.1.1.38). Catalysed by phosphoenolpyruvate carboxykinase (diphosphate): AM609_14470.
Phosphoenolpyruvate <=> Pyruvate. Nucleoside triphosphate + Pyruvate <=> NDP + Phosphoenolpyruvate (R02320, EC 2.7.1.40). Catalysed by pyruvate kinase: AM609_05875.
2-Oxoglutarate <=> Succinyl-CoA. 2-Oxoglutarate + CoA + NAD+ <=> Succinyl-CoA + CO2 + NADH + H+ (R08549, EC 1.2.1.105). Catalysed by dihydrolipoyl dehydrogenase: AM609_07300; multifunctional 2-oxoglutarate metabolism enzyme: kgd.
D-Glutamate <=> D-Glutamine. D-Glutamine + H2O <=> D-Glutamate + Ammonia (R01579, EC 3.5.1.2). Catalysed by phosphoribosylformylglycinamidine synthase subunit PurQ / glutaminase: AM609_01080.
2-Phenylacetamide <=> Phenylacetic acid. 2-Phenylacetamide + H2O <=> Phenylacetic acid + Ammonia (R02540, EC 3.5.1.4). Catalysed by amidase: AM609_11145.
Mandelonitrile <=> Prunasin. Prunasin + H2O <=> Mandelonitrile + D-Glucose (R02558, EC 3.2.1.21). Catalysed by beta-glucosidase: AM609_12760.
Prunasin <=> Amygdalin. Prunasin + D-Glucose <=> Amygdalin + H2O (R02985, EC 3.2.1.21). Catalysed by beta-glucosidase: AM609_12760.
Quercetin <=> Isoquercitrin. Isoquercitrin + H2O <=> Quercetin + beta-D-Glucose (R13065, EC 3.2.1.21). Catalysed by beta-glucosidase: AM609_12760.
Itaconate <=> Itaconyl-CoA. ATP + Itaconate + CoA <=> ADP + Orthophosphate + Itaconyl-CoA (R02404, EC 6.2.1.5). Catalysed by succinyl-CoA synthetase alpha subunit: AM609_09200; succinyl-CoA synthetase beta subunit: AM609_09205.
D-Fructose 6-phosphate <=> D-Fructose 1,6-bisphosphate. Diphosphate + D-Fructose 6-phosphate <=> Orthophosphate + D-Fructose 1,6-bisphosphate (R00764, EC 2.7.1.90). Catalysed by diphosphate-dependent phosphofructokinase: AM609_05540; ATP-dependent phosphofructokinase / diphosphate-dependent phosphofructokinase: AM609_06665.
GTP <=> Guanosine 3'-diphosphate 5'-triphosphate. ATP + GTP <=> AMP + Guanosine 3'-diphosphate 5'-triphosphate (R00429, EC 2.7.6.5). Catalysed by GTP diphosphokinase / guanosine-3',5'-bis(diphosphate) 3'-diphosphatase: AM609_07125.
Guanosine 3'-diphosphate 5'-triphosphate <=> Guanosine 3',5'-bis(diphosphate). Guanosine 3'-diphosphate 5'-triphosphate + H2O <=> Guanosine 3',5'-bis(diphosphate) + Orthophosphate (R03409, EC 3.6.1.11, 3.6.1.40). Catalysed by exopolyphosphatase / guanosine-5'-triphosphate,3'-diphosphate pyrophosphatase: AM609_11220.
Guanosine 3',5'-bis(diphosphate) <=> GDP. Guanosine 3',5'-bis(diphosphate) + H2O <=> GDP + Diphosphate (R00336, EC 3.1.7.2). Catalysed by GTP diphosphokinase / guanosine-3',5'-bis(diphosphate) 3'-diphosphatase: AM609_07125.
GDP <=> GTP. GTP + Pyruvate <=> GDP + Phosphoenolpyruvate (R00430, EC 2.7.1.40). Catalysed by pyruvate kinase: AM609_05875.
GTP <=> 3',5'-Cyclic GMP. GTP <=> 3',5'-Cyclic GMP + Diphosphate (R00434, EC 4.6.1.1). Catalysed by adenylate cyclase: AM609_10240.
Guanine <=> GMP. GMP + Diphosphate <=> Guanine + 5-Phospho-alpha-D-ribose 1-diphosphate (R01229, EC 2.4.2.8). Catalysed by hypoxanthine phosphoribosyltransferase: AM609_11595.
Xanthine <=> Xanthosine 5'-phosphate. Xanthosine 5'-phosphate + Diphosphate <=> Xanthine + 5-Phospho-alpha-D-ribose 1-diphosphate (R02142, EC 2.4.2.8). Catalysed by hypoxanthine phosphoribosyltransferase: AM609_11595.
Xanthosine 5'-phosphate <=> Xanthosine. Xanthosine 5'-phosphate + H2O <=> Xanthosine + Orthophosphate (R02719, EC 3.1.3.5). Catalysed by 5'-nucleotidase: AM609_08370.
Xanthosine <=> Xanthine. Xanthosine + Orthophosphate <=> Xanthine + alpha-D-Ribose 1-phosphate (R02297, EC 2.4.2.1). Catalysed by purine-nucleoside phosphorylase: AM609_08890, AM609_14870; purine-nucleoside phosphorylase: deoD.
dGTP <=> dGMP. dGTP + H2O <=> dGMP + Diphosphate (R01855, EC 3.6.1.-). Catalysed by XTP/dITP diphosphohydrolase: AM609_07985.
dGTP <=> Deoxyguanosine. dGTP + H2O <=> Deoxyguanosine + Triphosphate (R01856, EC 3.1.5.1). Catalysed by dGTPase: AM609_07565.
Deoxyguanosine <=> dGMP. dGMP + H2O <=> Deoxyguanosine + Orthophosphate (R01968, EC 3.1.3.5). Catalysed by 5'-nucleotidase: AM609_08370.
Deoxyguanosine <=> Guanine. Deoxyguanosine + Orthophosphate <=> Guanine + 2-Deoxy-D-ribose 1-phosphate (R01969, EC 2.4.2.1). Catalysed by purine-nucleoside phosphorylase: AM609_08890, AM609_14870; purine-nucleoside phosphorylase: deoD.
GTP <=> dGTP. GTP + Formate <=> dGTP + CO2 + H2O (R11633, EC 1.1.98.6). Catalysed by ribonucleoside-triphosphate reductase (formate): AM609_12495.
Dihydrofolate <=> Folate. Dihydrofolate + NAD+ <=> Folate + NADH + H+ (R02235, EC 1.5.1.3). Catalysed by dihydrofolate reductase: AM609_08800.
Folate <=> Tetrahydrofolate. Tetrahydrofolate + 2 NAD+ <=> Folate + 2 NADH + 2 H+ (R00937, EC 1.5.1.3). Catalysed by dihydrofolate reductase: AM609_08800.
Tetrahydrofolate <=> 10-Formyltetrahydrofolate. 10-Formyltetrahydrofolate + H2O <=> Formate + Tetrahydrofolate (R00944, EC 3.5.1.10). Catalysed by formyltetrahydrofolate deformylase: purU (AM609_02725).
Folinic acid <=> 5,10-Methenyltetrahydrofolate. ATP + Folinic acid + H+ <=> ADP + Orthophosphate + 5,10-Methenyltetrahydrofolate (R02301, EC 6.3.3.2). Catalysed by 5-formyltetrahydrofolate cyclo-ligase: AM609_11370.
Tetrahydrofolate <=> 10-Formyltetrahydrofolate. L-Methionyl-tRNA + 10-Formyltetrahydrofolate <=> Tetrahydrofolate + N-Formylmethionyl-tRNA (R03940, EC 2.1.2.9). Catalysed by methionyl-tRNA formyltransferase: AM609_06835.
Folate <=> Tetrahydrofolate. Tetrahydrofolate + 2 NADP+ <=> Folate + 2 NADPH + 2 H+ (R00940, EC 1.5.1.3). Catalysed by dihydrofolate reductase: AM609_08800.
Dihydrofolate <=> Folate. Dihydrofolate + NADP+ <=> Folate + NADPH + H+ (R02236, EC 1.5.1.3). Catalysed by dihydrofolate reductase: AM609_08800.
L-Methionine <=> Methanethiol. O-Acetyl-L-homoserine + Methanethiol <=> L-Methionine + Acetate (R00651, EC 2.5.1.49). Catalysed by O-acetylhomoserine (thiol)-lyase: AM609_11615.
Adenylyl sulfate <=> P1,P4-Bis(5'-adenosyl)tetraphosphate. Adenylyl sulfate + ATP <=> Sulfate + P1,P4-Bis(5'-adenosyl)tetraphosphate (R01618, EC 2.7.7.53). Catalysed by ATP adenylyltransferase: AM609_07200.
Adenosine <=> Adenine. Adenosine + Orthophosphate <=> Adenine + alpha-D-Ribose 1-phosphate (R01561, EC 2.4.2.1). Catalysed by purine-nucleoside phosphorylase: AM609_08890, AM609_14870; purine-nucleoside phosphorylase: deoD; purine-nucleoside/S-methyl-5'-thioadenosine phosphorylase / adenosine deaminase: AM609_03880.
AMP <=> Adenine. AMP + Diphosphate <=> Adenine + 5-Phospho-alpha-D-ribose 1-diphosphate (R00190, EC 2.4.2.7). Catalysed by adenine phosphoribosyltransferase: AM609_07130.
P1,P4-Bis(5'-adenosyl)tetraphosphate <=> ADP. ADP + ATP <=> Orthophosphate + P1,P4-Bis(5'-adenosyl)tetraphosphate (R00126, EC 2.7.7.53). Catalysed by ATP adenylyltransferase: AM609_07200.
ATP <=> 3',5'-Cyclic AMP. ATP <=> 3',5'-Cyclic AMP + Diphosphate (R00089, EC 4.6.1.1). Catalysed by adenylate cyclase: AM609_10240.
dATP <=> dADP. dATP + Pyruvate <=> dADP + Phosphoenolpyruvate (R01138, EC 2.7.1.40). Catalysed by pyruvate kinase: AM609_05875.
dADP <=> dAMP. ATP + dAMP <=> ADP + dADP (R01547, EC 2.7.4.3). Catalysed by adenylate kinase: AM609_02080.
dAMP <=> Deoxyadenosine. dAMP + H2O <=> Deoxyadenosine + Orthophosphate (R02088, EC 3.1.3.5). Catalysed by 5'-nucleotidase: AM609_08370.
Deoxyadenosine <=> Deoxyinosine. Deoxyadenosine + H2O <=> Deoxyinosine + Ammonia (R02556, EC 3.5.4.4). Catalysed by adenosine deaminase: AM609_01715.
Deoxyadenosine <=> Adenine. Deoxyadenosine + Orthophosphate <=> Adenine + 2-Deoxy-D-ribose 1-phosphate (R02557, EC 2.4.2.1). Catalysed by purine-nucleoside phosphorylase: AM609_08890, AM609_14870; purine-nucleoside phosphorylase: deoD.
ATP <=> dATP. ATP + Formate <=> dATP + CO2 + H2O (R11634, EC 1.1.98.6). Catalysed by ribonucleoside-triphosphate reductase (formate): AM609_12495.
1-(5'-Phosphoribosyl)-5-amino-4-imidazolecarboxamide <=> 5-Amino-4-imidazolecarboxyamide. 1-(5'-Phosphoribosyl)-5-amino-4-imidazolecarboxamide + Diphosphate <=> 5-Amino-4-imidazolecarboxyamide + 5-Phospho-alpha-D-ribose 1-diphosphate (R04378, EC 2.4.2.7). Catalysed by adenine phosphoribosyltransferase: AM609_07130.
Hypoxanthine <=> Deoxyinosine. Deoxyinosine + Orthophosphate <=> Hypoxanthine + 2-Deoxy-D-ribose 1-phosphate (R02748, EC 2.4.2.1). Catalysed by purine-nucleoside phosphorylase: AM609_08890, AM609_14870; purine-nucleoside phosphorylase: deoD.
IMP <=> Hypoxanthine. IMP + Diphosphate <=> Hypoxanthine + 5-Phospho-alpha-D-ribose 1-diphosphate (R01132, EC 2.4.2.8). Catalysed by hypoxanthine phosphoribosyltransferase: AM609_11595.
IMP <=> GMP. IMP + Ammonia + NADP+ <=> GMP + NADPH + H+ (R01134, EC 1.7.1.7). Catalysed by GMP reductase: AM609_14995.
Dimethylallyl diphosphate <=> tRNA containing 6-isopentenyladenosine. Dimethylallyl diphosphate + tRNA adenine <=> Diphosphate + tRNA containing 6-isopentenyladenosine (R01122, EC 2.5.1.75). Catalysed by tRNA dimethylallyltransferase: AM609_04480.
2-Oxobutanoate <=> Propanoyl-CoA. 2-Oxobutanoate + CoA <=> Propanoyl-CoA + Formate (R06987, EC 2.3.1.54). Catalysed by formate C-acetyltransferase: AM609_07265.
D-Fructose <=> D-Fructose 6-phosphate. ATP + D-Fructose <=> ADP + D-Fructose 6-phosphate (R00760, EC 2.7.1.4). Catalysed by fructokinase: AM609_11030.
D-Fructose 1-phosphate <=> Glycerone phosphate. D-Fructose 1-phosphate <=> Glycerone phosphate + D-Glyceraldehyde (R02568, EC 4.1.2.13). Catalysed by fructose-bisphosphate aldolase, class I: AM609_13245; fructose-bisphosphate aldolase, class II: AM609_00940, AM609_12290.
D-Fructose 1-phosphate <=> D-Fructose 1,6-bisphosphate. ATP + D-Fructose 1-phosphate <=> ADP + D-Fructose 1,6-bisphosphate (R13203, EC 2.7.1.56). Catalysed by 1-phosphofructokinase: AM609_01200.
D-Mannose <=> D-Mannose 6-phosphate. Protein N(pi)-phospho-L-histidine + D-Mannose <=> Protein histidine + D-Mannose 6-phosphate (R02630, EC 2.7.1.191). Catalysed by mannose PTS system EIIA component: AM609_00075, AM609_00080; mannose PTS system EIIC component: AM609_00070; mannose PTS system EIID component: AM609_00065.
D-Fructose <=> D-Fructose 1-phosphate. Protein N(pi)-phospho-L-histidine + D-Fructose <=> Protein histidine + D-Fructose 1-phosphate (R03232, EC 2.7.1.202). Catalysed by fructose PTS system EIIA component: AM609_12315; fructose PTS system EIIB component: AM609_12310; fructose PTS system EIIBC or EIIC component: AM609_12305.
alpha-D-Glucose <=> beta-D-Glucose (R01602, EC 5.1.3.3). Catalysed by aldose 1-epimerase: AM609_01660.
beta-D-Glucose <=> beta-D-Glucose 6-phosphate. ATP + beta-D-Glucose <=> ADP + beta-D-Glucose 6-phosphate (R01600, EC 2.7.1.2). Catalysed by glucokinase: AM609_00165.
beta-D-Glucose <=> beta-D-Glucose 6-phosphate. Polyphosphate + beta-D-Glucose <=> Polyphosphate + beta-D-Glucose 6-phosphate (R02187, EC 2.7.1.63). Catalysed by polyphosphate glucokinase: AM609_02125, AM609_04965.
alpha-D-Glucose <=> Dextrin. Dextrin + H2O <=> D-Glucose + Dextrin (R01791, EC 3.2.1.10). Catalysed by oligo-1,6-glucosidase: AM609_09300.
alpha-D-Glucose 6-phosphate <=> alpha-D-Glucose. Protein N(pi)-phospho-L-histidine + D-Glucose <=> Protein histidine + alpha-D-Glucose 6-phosphate (R02738, EC 2.7.1.199). Catalysed by sugar PTS system EIIA component: AM609_03160.
CTP <=> CMP. CTP + H2O <=> CMP + Diphosphate (R00515, EC 3.6.1.-). Catalysed by nucleoside triphosphate pyrophosphatase: AM609_10290.
CMP <=> Cytidine. CMP + H2O <=> Cytidine + Orthophosphate (R00511, EC 3.1.3.5). Catalysed by 5'-nucleotidase: AM609_08370.
dCTP <=> dUTP. dCTP + H2O <=> dUTP + Ammonia (R02325, EC 3.5.4.13). Catalysed by dCTP deaminase: AM609_00870.
dUDP <=> dUMP. ATP + dUMP <=> ADP + dUDP (R02098, EC 2.7.4.9). Catalysed by dTMP kinase: AM609_15240.
dUTP <=> UTP. UTP + Formate <=> dUTP + CO2 + H2O (R11635, EC 1.1.98.6). Catalysed by ribonucleoside-triphosphate reductase (formate): AM609_12495.
CTP <=> dCTP. CTP + Formate <=> dCTP + CO2 + H2O (R11636, EC 1.1.98.6). Catalysed by ribonucleoside-triphosphate reductase (formate): AM609_12495.
L-Serine <=> Dehydroalanine. L-Serine <=> Dehydroalanine + H2O (R00590, EC 4.3.1.17). Catalysed by L-serine dehydratase: AM609_13590.
L-Serine <=> 5,10-Methylenetetrahydromethanopterin. L-Serine + 5,6,7,8-Tetrahydromethanopterin <=> 5,10-Methylenetetrahydromethanopterin + Glycine + H2O (R09099, EC 2.1.2.1). Catalysed by glycine hydroxymethyltransferase: AM609_02780.
Chitobiose <=> N-Acetyl-D-glucosamine. Chitobiose + H2O <=> 2 N-Acetyl-D-glucosamine (R00022, EC 3.2.1.52). Catalysed by beta-N-acetylhexosaminidase: AM609_12070.
Uroporphyrinogen I <=> Coproporphyrinogen I. Uroporphyrinogen I <=> Coproporphyrinogen I + 4 CO2 (R04972, EC 4.1.1.37). Catalysed by uroporphyrinogen decarboxylase: AM609_13000.
Hydroxyproline <=> L-1-Pyrroline-3-hydroxy-5-carboxylate. Hydroxyproline + NAD+ <=> L-1-Pyrroline-3-hydroxy-5-carboxylate + NADH + H+ (R03291, EC 1.5.1.2). Catalysed by pyrroline-5-carboxylate reductase: AM609_08510.
Hydroxyproline <=> L-1-Pyrroline-3-hydroxy-5-carboxylate. Hydroxyproline + NADP+ <=> L-1-Pyrroline-3-hydroxy-5-carboxylate + NADPH + H+ (R03293, EC 1.5.1.2). Catalysed by pyrroline-5-carboxylate reductase: AM609_08510.
alpha-D-Ribose 1-phosphate <=> D-Ribose 5-phosphate (R01057, EC 5.4.2.2). Catalysed by phosphoglucomutase: AM609_13310.
UMP <=> UTP. UTP + H2O <=> UMP + Diphosphate (R00662, EC 3.6.1.-). Catalysed by nucleoside triphosphate pyrophosphatase: AM609_10290.
UMP <=> Uridine. UMP + H2O <=> Uridine + Orthophosphate (R00963, EC 3.1.3.5). Catalysed by 5'-nucleotidase: AM609_08370.
UMP <=> Uracil. UMP + Diphosphate <=> Uracil + 5-Phospho-alpha-D-ribose 1-diphosphate (R00966, EC 2.4.2.9). Catalysed by uracil phosphoribosyltransferase: AM609_14745; pyrimidine operon attenuation protein / uracil phosphoribosyltransferase: AM609_06895.
Thiamin diphosphate <=> Thiamin monophosphate. Thiamin diphosphate + H2O <=> Thiamin monophosphate + Orthophosphate (R00615, EC 3.6.1.-). Catalysed by ribosome biogenesis GTPase / thiamine phosphate phosphatase: AM609_09670.
Thiamin diphosphate <=> Thiamin triphosphate. Thiamin diphosphate + ADP <=> Thiamin triphosphate + AMP (R11319, EC 2.7.4.3). Catalysed by adenylate kinase: AM609_02080.
Inositol 1-phosphate <=> myo-Inositol. Inositol 1-phosphate + H2O <=> myo-Inositol + Orthophosphate (R01185, EC 3.1.3.25). Catalysed by myo-inositol-1(or 4)-monophosphatase: AM609_14620.
2,4,6/3,5-Pentahydroxycyclohexanone <=> 3D-3,5/4-Trihydroxycyclohexane-1,2-dione. 2,4,6/3,5-Pentahydroxycyclohexanone <=> 3D-3,5/4-Trihydroxycyclohexane-1,2-dione + H2O (R02782, EC 4.2.1.44). Catalysed by inosose dehydratase: AM609_06245.
1-Phosphatidyl-D-myo-inositol <=> Phosphatidyl-myo-inositol monomannoside. GDP-D-mannose + 1-Phosphatidyl-D-myo-inositol <=> GDP + Phosphatidyl-myo-inositol monomannoside (R12038, EC 2.4.1.345). Catalysed by phosphatidyl-myo-inositol alpha-mannosyltransferase: AM609_07185.
Triacylated phosphatidyl-myo-inositol monomannoside <=> Triacylated phosphatidyl-myo-inositol dimannoside. GDP-D-mannose + Triacylated phosphatidyl-myo-inositol monomannoside <=> GDP + Triacylated phosphatidyl-myo-inositol dimannoside (R12041, EC 2.4.1.346). Catalysed by phosphatidyl-myo-inositol dimannoside synthase: AM609_04590.
Phosphatidyl-myo-inositol monomannoside <=> Phosphatidyl-myo-inositol dimannoside. GDP-D-mannose + Phosphatidyl-myo-inositol monomannoside <=> GDP + Phosphatidyl-myo-inositol dimannoside (R12040, EC 2.4.1.346). Catalysed by phosphatidyl-myo-inositol dimannoside synthase: AM609_04590.
Menaquinone <=> Menaquinol. Menaquinone + H+ + NADH <=> Menaquinol + NAD+ (R02964, EC 1.6.5.2). Catalysed by NAD(P)H dehydrogenase (quinone): AM609_06905.
2-Polyprenyl-6-methoxy-1,4-benzoquinone <=> 2-Polyprenyl-3-methyl-6-methoxy-1,4-benzoquinone. 2-Polyprenyl-6-methoxy-1,4-benzoquinone + S-Adenosyl-L-methionine <=> 2-Polyprenyl-3-methyl-6-methoxy-1,4-benzoquinone + S-Adenosyl-L-homocysteine (R08774). Catalysed by demethylmenaquinone methyltransferase / 2-methoxy-6-polyprenyl-1,4-benzoquinol methylase: AM609_10545.
Links Ubiquinol and Ubiquinone. 2 Ubiquinol + Oxygen + 4 H+ <=> 2 Ubiquinone + 2 H2O + 4 H+ (R11325, EC 7.1.1.7). Catalysed by cytochrome bd ubiquinol oxidase subunit I: AM609_04770.
meso-2,6-Diaminoheptanedioate <=> UDP-N-acetylmuramoyl-L-alanyl-gamma-D-glutamyl-meso-2,6-diaminopimelate. ATP + UDP-N-acetylmuramoyl-L-alanyl-D-glutamate + meso-2,6-Diaminoheptanedioate <=> ADP + Orthophosphate + UDP-N-acetylmuramoyl-L-alanyl-gamma-D-glutamyl-meso-2,6-diaminopimelate (R02788, EC 6.3.2.13). Catalysed by UDP-N-acetylmuramoyl-L-alanyl-D-glutamate--2,6-diaminopimelate ligase: AM609_03835.
UDP-N-acetylmuramoyl-L-alanyl-gamma-D-glutamyl-meso-2,6-diaminopimelate <=> UDP-N-acetylmuramoyl-L-alanyl-D-glutamyl-6-carboxy-L-lysyl-D-alanyl-D-alanine. ATP + UDP-N-acetylmuramoyl-L-alanyl-gamma-D-glutamyl-meso-2,6-diaminopimelate + D-Alanyl-D-alanine <=> ADP + Orthophosphate + UDP-N-acetylmuramoyl-L-alanyl-D-glutamyl-6-carboxy-L-lysyl-D-alanyl-D-alanine (R04617, EC 6.3.2.10). Catalysed by UDP-N-acetylmuramoyl-tripeptide--D-alanyl-D-alanine ligase: AM609_03840.
UDP-N-acetylmuramoyl-L-alanyl-D-glutamyl-6-carboxy-L-lysyl-D-alanyl-D-alanine <=> Undecaprenyl-diphospho-N-acetylmuramoyl-L-alanyl-D-glutamyl-meso-2,6-diaminopimeloyl-D-alanyl-D-alanine. UDP-N-acetylmuramoyl-L-alanyl-D-glutamyl-6-carboxy-L-lysyl-D-alanyl-D-alanine + di-trans,poly-cis-Undecaprenyl phosphate <=> UMP + Undecaprenyl-diphospho-N-acetylmuramoyl-L-alanyl-D-glutamyl-meso-2,6-diaminopimeloyl-D-alanyl-D-alanine (R05630, EC 2.7.8.13). Catalysed by phospho-N-acetylmuramoyl-pentapeptide-transferase: AM609_03845.
